One subsystem of Leptolyngbya_sp.O-77 (paromita98/RECONSTRUCTION-OF-GENOME-SCALE-METABOLIC-MODEL), a genome-scale metabolic model of an organism or community that the file does not name: 5 reactions and 1 gene.

1. S-Adenosyl-L-methionine:unsaturated-phospholipid methyltransferase (cyclizing), EC 2.1.1.79
   S-Adenosyl-L-methionine + Phospholipid olefinic fatty acid → H+ + S-Adenosyl-homocysteine + Phospholipid cyclopropane fatty acid  (cytosol)
   Genes: NZ_AP017367_1_4099015_4097957

2. cyclopropane fatty acid synthase (Phosphatidylethanolamine, n-C16:0), EC 2.1.1.79
   2 S-Adenosyl-L-methionine + phosphatidylethanolamine dihexadec-9enoyl → 3 H+ + 2 S-Adenosyl-homocysteine + cyclopropane phosphatidylethanolamine dihexadec-9,10-cyclo-anoyl  (cytosol)
   Genes: NZ_AP017367_1_4099015_4097957

3. cyclopropane fatty acid synthase (Phosphatidylglycerol, n-C16:0), EC 2.1.1.79
   2 S-Adenosyl-L-methionine + Phosphatidylglycerol dihexadec-9-enoyl → 2 H+ + 2 S-Adenosyl-homocysteine + cyclopropane phosphatidylglycerol dihexadec-9,10-cyclo-anoyl  (cytosol)
   Genes: NZ_AP017367_1_4099015_4097957

4. cyclopropane fatty acid synthase (Phosphatidylethanolamine, n-C18:0), EC 2.1.1.79
   2 S-Adenosyl-L-methionine + phosphatidylethanolamine dioctadec-11-enoyl → 3 H+ + 2 S-Adenosyl-homocysteine + cyclopropane phosphatidylethanolamine dioctadec-11,12-cyclo-anoyl  (cytosol)
   Genes: NZ_AP017367_1_4099015_4097957

5. cyclopropane fatty acid synthase (Phosphatidylglycerol, n-C18:0), EC 2.1.1.79
   2 S-Adenosyl-L-methionine + Phosphatidylglycerol dioctadec-11-enoyl → 2 H+ + 2 S-Adenosyl-homocysteine + cyclopropane phosphatidylglycerol dioctadec-11,12-cyclo-anoyl  (cytosol)
   Genes: NZ_AP017367_1_4099015_4097957

Subsystem: sterculate biosynthesis